A KEGG organism pathway
Organism: Pseudomonas putida DLL-E4 (Prokaryotes > Bacteria > other Gammaproteobacteria > Pseudomonas)
The steps and any description are KEGG's general ones. This genome's genes are matched to them by orthology.

Interactions and regulation (reference wiring, genes placed by orthology)
- Key: -> activation, -| inhibition, => induced expression, =| repressed expression, --- binding, -+- dissociation, ..> indirect effect, -/- lost interaction, ... state change.
- DW66_4734 [MMAB] -> Cob(II)alamin (binding/association)

Genes
- DW66_4734: ATP-cobalamin adenosyltransferase [K00798; EC 2.5.1.17]
- DW66_2217: B12-dependent methionine synthase [K00548; EC 2.1.1.13]

Name of this pathway: Cobalamin transport and metabolism - Pseudomonas putida DLL-E4
KEGG pathway ppud04980
Class: Organismal Systems > Digestive system
